Carbon fixation pathways in prokaryotes in Clostridium botulinum (strain 657 / Type Ba4)
Subsystem of Path2Models BMID000000140868, a genome-scale metabolic model of Clostridium botulinum (strain 657 / Type Ba4). It holds 22 reactions and 57 genes.
The model assigns no subsystems; reactions are grouped by the KEGG pathway of their KEGG reaction, so a group may be only a fragment of its pathway. Arrows are two-way because the pipeline did not curate directions.

- 2 H(+) + CO(2) + 2 reduced ferredoxin + succinyl-CoA(5-) <-> CoA + 2 oxidized ferredoxin + 2-oxoglutarate in the intracellular. 2-oxoglutarate:ferredoxin oxidoreductase (decarboxylating) (EC 1.2.7.3), encoded by CLJ_B3729 or CLJ_B3730 or CLJ_B3731 or CLJ_B0772 or CLJ_B1743.
- CO(2) + 2-oxoglutarate + NADPH <-> NADP(+) + isocitrate(3-) in the intracellular. Isocitrate:NADP+ oxidoreductase (decarboxylating) (EC 1.1.1.42), encoded by CLJ_B0487.
- H2O + cis-aconitate(3-) <-> isocitrate(3-) in the intracellular. isocitrate hydro-lyase (cis-aconitate-forming) (EC 4.2.1.3), encoded by CLJ_B0486.
- (6R)-5,10-methylenetetrahydrofolate + NADP(+) <-> (6R)-5,10-methenyltetrahydrofolate + NADPH in the intracellular. 5,10-methylenetetrahydrofolate:NADP+ oxidoreductase (EC 1.5.1.5), encoded by CLJ_B1213 or MetaCyc_GCP3_1193_MONOMER.
- H2O + (6R)-5,10-methenyltetrahydrofolate <-> H(+) + 10-formyltetrahydrofolate(2-) in the intracellular. 5,10-Methenyltetrahydrofolate 5-hydrolase (decyclizing) (EC 3.5.4.9, 6.3.4.3), encoded by CLJ_B1213 or MetaCyc_GCP3_1192_MONOMER.
- ATP + formate + (6S)-5,6,7,8-tetrahydrofolate <-> 10-formyltetrahydrofolate(2-) + ADP + phosphate in the intracellular. Formate:tetrahydrofolate ligase (ADP-forming) (EC 3.5.4.9, 6.3.4.3), encoded by CLJ_B3847 or CLJ_B3128 or CLJ_B3129 or MetaCyc_GCP3_3798_MONOMER.
- CO(2) + reduced ferredoxin <-> oxidized ferredoxin + H2O + carbon monoxide(1+) in the intracellular. carbon-monoxide,water:ferredoxin oxidoreductase (EC 1.2.7.4), encoded by CLJ_B1335 or CLJ_B1446 or CLJ_B1447 or CLJ_B2428.
- H(+) + CO(2) + reduced ferredoxin + acetyl-CoA(4-) <-> CoA + oxidized ferredoxin + pyruvate in the intracellular. pyruvate:ferredoxin 2-oxidoreductase (CoA-acetylating) (EC 1.2.7.-, 1.2.7.1), encoded by CLJ_B1234 or CLJ_B2987 or CLJ_B0772 or CLJ_B1739 or CLJ_B1740 or CLJ_B1742 or CLJ_B1743 or CLJ_B2322 or CLJ_B3455 or CLJ_B3488 or MetaCyc_GCP3_1214_MONOMER or MetaCyc_GCP3_2954_MONOMER.
- pyruvate + ATP + bicarbonate <-> H(+) + oxaloacetate + ADP + phosphate in the intracellular. Pyruvate:carbon-dioxide ligase (ADP-forming) (EC 6.4.1.1), encoded by CLJ_B3593 or MetaCyc_GCP3_3550_MONOMER.
- H(+) + NADH(2-) + oxaloacetate <-> NAD(+) + (S)-malate in the intracellular. (S)-malate:NAD+ oxidoreductase (EC 1.1.1.299, 1.1.1.37, 1.1.1.38), encoded by MetaCyc_GCP3_1594_MONOMER.
- H2O + fumarate(2-) <-> (S)-malate in the intracellular. (S)-malate hydro-lyase (fumarate-forming) (EC 4.2.1.2), encoded by CLJ_B3749 or CLJ_B3750 or MetaCyc_GCP3_3703_MONOMER.
- H(+) + NADH(2-) + (6R)-5,10-methylenetetrahydrofolate <-> 5-methyltetrahydrofolate(2-) + NAD(+) in the intracellular. 5-methyltetrahydrofolate:NAD+ oxidoreductase (EC 1.5.1.20), encoded by CLJ_B1732 or MetaCyc_GCP3_1706_MONOMER.
- H(+) + NADH(2-) + acetoacetyl-CoA(4-) <-> (S)-3-hydroxybutanoyl-CoA(4-) + NAD(+) in the intracellular. (S)-3-Hydroxybutanoyl-CoA:NAD+ oxidoreductase (EC 1.1.1.157, 1.1.1.211, 1.1.1.35), encoded by CLJ_B3473.
- H2O + crotonoyl-CoA(4-) <-> (S)-3-hydroxybutanoyl-CoA(4-) in the intracellular. (S)-3-Hydroxybutanoyl-CoA hydro-lyase (EC 4.2.1.-, 4.2.1.116, 4.2.1.17, 4.2.1.55), encoded by CLJ_B3474 or MetaCyc_GCP3_3433_MONOMER.
- pyruvate + ATP + phosphate <-> H(+) + diphosphate(3-) + AMP + phosphoenolpyruvate in the intracellular. ATP:pyruvate,phosphate phosphotransferase (EC 2.7.9.1), encoded by CLJ_B3198 or MetaCyc_GCP3_3160_MONOMER.
- H2O + pyruvate + ATP <-> 2 H(+) + AMP + phosphoenolpyruvate + phosphate in the intracellular. ATP:pyruvate,water phosphotransferase (EC 2.7.9.2), encoded by CLJ_B2812 or CLJ_B3675 or MetaCyc_GCP3_2779_MONOMER.
- diphosphate(3-) + AMP + acetyl-CoA(4-) <-> CoA + acetate + ATP in the intracellular. Acetate:CoA ligase (AMP-forming) (EC 6.2.1.1), encoded by MetaCyc_GCP3_3531_MONOMER.
- acetyl phosphate(2-) + ADP <-> acetate + ATP in the intracellular. ATP:acetate phosphotransferase (EC 2.7.2.1, 2.7.2.15), encoded by CLJ_B2684 or MetaCyc_GCP3_2652_MONOMER.
- H2O + cis-aconitate(3-) <-> citrate in the intracellular. citrate hydro-lyase (cis-aconitate-forming) (EC 4.2.1.3, 4.2.1.4), encoded by CLJ_B0486 or MetaCyc_GCP3_473_MONOMER.
- CoA + acetoacetyl-CoA(4-) <-> 2 acetyl-CoA(4-) in the intracellular. Acetyl-CoA:acetyl-CoA C-acetyltransferase (EC 2.3.1.16, 2.3.1.9), encoded by CLJ_B3472.
- CoA + acetyl phosphate(2-) <-> acetyl-CoA(4-) + phosphate in the intracellular. acetyl-CoA:phosphate acetyltransferase (EC 2.3.1.8), encoded by CLJ_B2311 or CLJ_B2685 or MetaCyc_GCP3_3346_MONOMER or MetaCyc_GCP3_2653_MONOMER.
- H(+) + malonyl-CoA(5-) + ADP + phosphate <-> acetyl-CoA(4-) + ATP + bicarbonate in the intracellular. Acetyl-CoA:carbon-dioxide ligase (ADP-forming) (EC 6.4.1.2), encoded by CLJ_B3923 or CLJ_B3924 or CLJ_B3925 or CLJ_B3927.